One carbon pool by folate in an organism or community that the file does not name
Subsystem of SRR9206002.asm1 (Gibbons-Lab/2021_microbiome_course_data), a genome-scale metabolic model of an organism or community that the file does not name. It holds 3 reactions and 6 genes.
The model file names no subsystems; reactions are grouped by the subsystem or pathway that their identifiers have in BiGG, VMH, KEGG or MetaCyc, so a group may be only a fragment of its pathway.

1. Dihydrofolate reductase (NAD+) (DHFR2i), EC 1.5.1.3
   7,8-Dihydrofolate + H+ + Nicotinamide adenine dinucleotide - reduced → Nicotinamide adenine dinucleotide + 5,6,7,8-Tetrahydrofolate  (cytosol)
   Genes: k141_15_241 or k141_15_242

2. Glycine cleavage complex (GCCb), EC 2.1.2.10
   S Aminomethyldihydrolipoylprotein CH6NS2X + 5,6,7,8-Tetrahydrofolate → Dihydrolipolprotein H2S2X + 5,10-Methylenetetrahydrofolate + Ammonium  (cytosol)
   Genes: k141_25_147 or k141_25_149 or (k141_25_148 and k141_25_149)

3. FGFT_1
   N1-(5-Phospho-D-ribosyl)glycinamide + H2O + 5,10-Methenyltetrahydrofolate → N2-Formyl-N1-(5-phospho-D-ribosyl)glycinamide + 2 H+ + 5,6,7,8-Tetrahydrofolate  (cytosol)
   Genes: k141_1_3